One subsystem of AGORA2 Bacillus cereus Rock3 29, a genome-scale metabolic model of Bacillus cereus Rock3 29, version 2.01: 11 reactions and 9 genes.

1. Myo-Inositol 1-Phosphatase, EC 3.1.3.25
   H2O + 1D-myo-inositol 1-phosphate(2-) → myo-inositol + phosphate  (cytosol)
   Genes: BCERE0020_RS18020

2. inositol 2 dehydrogenase, EC 1.1.1.18
   myo-inositol + NAD+ → 2-Inosose + H+ + NADH  (cytosol)
   Genes: WP_001101869.1

3. 2-Inosose dehydratase, EC 4.2.1.44
   2-Inosose → D-2,3-Diketo 4-deoxy-epi-inositol + H2O  (cytosol)
   Genes: BCERE0020_RS11240

4. D-2,3-Diketo 4-deoxy-epi-inositol dehydratase, EC 3.7.1
   D-2,3-Diketo 4-deoxy-epi-inositol + H2O → 2-deoxy-5-keto-D-gluconic acid + H+  (cytosol)
   Genes: BCERE0020_RS11245

5. 5-deoxy-glucuronate isomerase (EC 5.3.1.-), EC 5.3.1.30
   5-Deoxy glucuronic acid ⇌ 2-deoxy-5-keto-D-gluconic acid  (cytosol)
   Genes: BCERE0020_RS11230 or WP_000900815.1

6. 2-Deoxy-5-Keto-D-gluconate kinase, EC 2.7.1.92
   ATP + 2-deoxy-5-keto-D-gluconic acid → ADP + 6-phosphonato-5-dehydro-2-deoxy-D-gluconate(3-) + H+  (cytosol)
   Genes: (WP_000900815.1 or BCERE0020_RS11230) and BCERE0020_RS11255

7. 2-Deoxy-5-keto-D-gluconate 6-phosphate aldolase, EC 4.1.2.29
   6-phosphonato-5-dehydro-2-deoxy-D-gluconate(3-) → Dihydroxyacetone phosphate + 3-oxopropanoate  (cytosol)
   Genes: BCERE0020_RS11235

8. D-2,3-Dikety 4-deoxy-epi-inisitol dehydratase, EC 3.7.1.22
   D-2,3-Diketo 4-deoxy-epi-inositol + H2O → 5-Deoxy glucuronic acid + H+  (cytosol)
   Genes: BCERE0020_RS11245

9. Myo-Inositol 3-Phosphatase, EC 3.1.3.25
   H2O + 1D-myo-inositol 3-phosphate(2-) → myo-inositol + phosphate  (cytosol)
   Genes: BCERE0020_RS18020

10. Myo-Inositol 4-Phosphatase, EC 3.1.3.25
   H2O + 1D-myo-inositol 4-phosphate(2-) → myo-inositol + phosphate  (cytosol)
   Genes: BCERE0020_RS18020

11. ATP:1-phosphatidyl-1D-myo-inositol-4-phosphate 5-phosphotransferase
   ATP + 1-phosphatidyl-1D-myo-inositol 4-phosphate(3-) ⇌ ADP + H+ + phosphatidylinositol 4,5-bisphosphate  (cytosol)
   Genes: WP_000836652.1

Genes: BCERE0020_RS11240, BCERE0020_RS11230, WP_000900815.1, BCERE0020_RS11255, BCERE0020_RS11235, BCERE0020_RS11245, WP_001101869.1, BCERE0020_RS18020, WP_000836652.1

Subsystem: Inositol phosphate metabolism